AGORA2 Streptococcus sanguinis SK678: Vitamin A metabolism
Organism: Streptococcus sanguinis SK678
4 reactions and 8 genes.

1. Retinol Dehydrogenase (All-Trans), EC 1.1.1.1, 1.1.1.105
   Nicotinamide adenine dinucleotide + All-trans-Retinol <=> proton + Nicotinamide adenine dinucleotide - reduced + All-trans-Retinal  (cytosol)
   Genes: HMPREF9392_RS07705 or HMPREF9392_RS09805 or HMPREF9392_RS01420 or WP_002902508.1 or HMPREF9392_RS05860

2. Retinol Isomerase (11-Cis), EC 5.2.1.7
   All-trans-Retinol <=> 11-cis-retinol  (cytosol)
   Genes: tpiA

3. Long-Chain-Alcohol O-Fatty-Acyltransferase, EC 2.3.1.75, 2.3.1.76, 2.3.1.135
   Palmitoyl-CoA (n-C16:0CoA) + 11-cis-retinol <=> 11-Cis-Retinyl-Palmitate + Coenzyme A  (cytosol)
   Genes: WP_002902946.1 or HMPREF9392_RS04595

4. Acyl-CoA:retinol O-acyltransferase
   Acyl coenzyme A + All-trans-Retinol <=> Retinyl Ester + Coenzyme A + proton  (cytosol)
   Genes: HMPREF9392_RS04595 or WP_002902946.1

Genes: WP_002902946.1, HMPREF9392_RS04595, HMPREF9392_RS07705, HMPREF9392_RS09805, HMPREF9392_RS01420, WP_002902508.1, HMPREF9392_RS05860, tpiA